One subsystem of AGORA2 Bacillus mycoides CER074, a genome-scale metabolic model of Bacillus mycoides CER074, version 2.01: 79 reactions and 66 genes.

1. dTDP-4-amino-4,6-dideoxy-D-glucose ammonia-lyase(dTDP-3-oxo-4,6-dideoxy-D-glucose-forming)
   dTDP-4-amino-4,6-dideoxy-D-galactose <=> dTDP-3-oxo-4,6-dideoxy-D-glucose + Ammonium  (cytosol)
   Genes: WP_001225455.1 or IEY_RS22695 or WP_002125585.1

2. R07384
   CMP + 2 H+ + Plasmenylethanolamine <=> 1-Alkenyl-2-acylglycerol + CDP-ethanolamine(1-)  (cytosol)
   Genes: IEY_RS08150 or WP_002014738.1

3. Plasmenylethanolamine ethanolamine phosphohydrolase
   H2O + Plasmenylethanolamine <=> 1-Alkenyl-2-acylglycerol + O-phosphonatoethanaminium(1-)  (cytosol)
   Genes: WP_002029789.1

4. CDP-glycerol polyglycerophosphate glycerophosphotransferase
   N-Acetyl-beta-D-mannosaminyl-1,4-N-acetyl-D- glucosaminyldiphosphoundecaprenol + 45 CDPglycerol <=> 45 CMP + 45 H+ + Prenol-45n teichoic acid  (cytosol)

5. D-alanine-polyphosphoribitol ligase
   45 D-alanine + 45 ATP + Prenol-45n teichoic acid => 45 AMP + 45 H2O + 45 Diphosphate + Prenol-45n teichoic acid-alanine substituted  (cytosol)
   Genes: (IEY_RS20390 or IEY_RS12045) and (WP_002011622.1 or IEY_RS20395 or IEY_RS12050 or WP_002128090.1) and (IEY_RS13635 or IEY_RS20400) and IEY_RS20385

6. Teichoic acid D-alanine substituted export
   Peptidoglycan polymer (n-1 subunits) + Prenol-45n teichoic acid-alanine substituted <=> glycerol teichoic acid (n=45), linked, D-ala substituted + Undecaprenyl phosphate  (cytosol)

7. UDP-N-acetylglucosamine:undecaprenylphosphate N-acetylglucosamine -1-phosphate transferase, EC 2.7.8.33
   UDP-N-acetyl-alpha-D-glucosamine(2-) + Undecaprenyl phosphate => UMP + Undecaprenyl diphospho N-acetyl-glucosamine  (cytosol)
   Genes: IEY_RS01860

8. Minor teichoic acid synthesis (n=30)
   H2O + 30 UDP-N-acetyl-D-galactosamine(2-) + 30 UDPglucose <=> minor teichoic acid (acetylgalactosamine glucose phosphate, n=30) + 30 UDP + 30 UMP  (cytosol)

9. phospho-N-acetylmuramoyl-pentapeptide-transferase (gamma-glutamate), EC 2.7.8.13
   UDP-N-acetylmuramoyl-L-alanyl-gamma-D-glutamyl-L-lysyl-D-alanyl-D-alanine + Undecaprenyl phosphate => Undecaprenyl-diphospho-N-acetylmuramoyl-L-alanyl-gamma-D-glutamyl-L-lysyl-D-alanyl-D-alanine + UMP  (cytosol)
   Genes: IEY_RS08150 or WP_002014738.1

10. UDP-N-acetylglucosamine-N-acetylmuramyl-(pentapeptide)pyrophosphoryl-undecaprenol N-acetylglucosamine transferase, EC 2.4.1.227
   Undecaprenyl-diphospho-N-acetylmuramoyl-L-alanyl-gamma-D-glutamyl-L-lysyl-D-alanyl-D-alanine + UDP-N-acetyl-alpha-D-glucosamine(2-) => H+ + Undecaprenyl-diphospho-N-acetylmuramoyl-(N-acetylglucosamine)-L-alanyl-gamma-D-glutamyl-L-lysyl-D-alanyl-D-alanine + UDP  (cytosol)
   Genes: IEY_RS08165 or WP_002088269.1 or IEY_RS09225 or WP_002128671.1 or WP_002067149.1 or IEY_RS06435

11. glutamine synthetase (uaaGgla), EC 6.3.1.2
   ATP + Ammonium + Undecaprenyl-diphospho-N-acetylmuramoyl-(N-acetylglucosamine)-L-alanyl-gamma-D-glutamyl-L-lysyl-D-alanyl-D-alanine => ADP + H+ + phosphate + Undecaprenyl-diphospho-N-acetylmuramoyl-(N-acetylglucosamine)-L-alanyl-D-isoglutaminyl-L-lysyl-D-alanyl-D-alanine  (cytosol)
   Genes: IEY_RS09480

12. phospho-N-acetylmuramoyl-pentapeptide-transferase (meso-2,6-diaminopimelate), EC 2.7.8.13
   Undecaprenyl phosphate + UDP-N-acetylmuramoyl-L-alanyl-D-glutamyl-meso-2,6-diaminopimeloyl-D-alanyl-D-alanine => Undecaprenyl-diphospho-N-acetylmuramoyl-L-alanyl-D-glutamyl-meso-2,6-diaminopimeloyl-D-alanyl-D-alanine + UMP  (cytosol)
   Genes: IEY_RS08150 or WP_002014738.1

13. UDP-N-acetylglucosamine-N-acetylmuramyl-(pentapeptide)pyrophosphoryl-undecaprenol N-acetylglucosamine transferase, EC 2.4.1.227
   UDP-N-acetyl-alpha-D-glucosamine(2-) + Undecaprenyl-diphospho-N-acetylmuramoyl-L-alanyl-D-glutamyl-meso-2,6-diaminopimeloyl-D-alanyl-D-alanine => H+ + Undecaprenyl-diphospho-N-acetylmuramoyl-(N-acetylglucosamine)-L-ala-D-glu-meso-2,6-diaminopimeloyl-D-ala-D-ala + UDP  (cytosol)
   Genes: IEY_RS09225 or WP_002128671.1 or WP_002088269.1 or IEY_RS08165 or IEY_RS06435 or WP_002067149.1

14. glutamine synthetase (uaagmda), EC 6.3.1.2
   ATP + Ammonium + Undecaprenyl-diphospho-N-acetylmuramoyl-(N-acetylglucosamine)-L-ala-D-glu-meso-2,6-diaminopimeloyl-D-ala-D-ala => ADP + H+ + phosphate + Undecaprenyl-diphospho-N-acetylmuramoyl-(N-acetylglucosamine)-L-alanyl-D-glutaminyl-meso-2,6-diaminopimeloyl-D-alanyl-D-alanine  (cytosol)
   Genes: IEY_RS09480

15. Peptidoglycan subunit synthesis
   Peptidoglycan polymer (n-1 subunits) + H+ + Undecaprenyl-diphospho-N-acetylmuramoyl-(N-acetylglucosamine)-L-ala-D-glu-meso-2,6-diaminopimeloyl-D-ala-D-ala => Peptidoglycan polymer (n subunits) + CO2 + Undecaprenyl diphosphate  (cytosol)
   Genes: IEY_RS19535 or IEY_RS16145 or IEY_RS19995 or IEY_RS01015 or IEY_RS21925

16. undecaprenyl-diphosphatase, EC 3.6.1.27
   H2O + Undecaprenyl diphosphate => H+ + phosphate + Undecaprenyl phosphate  (cytosol)
   Genes: IEY_RS20335 or WP_002124850.1 or IEY_RS25590 or IEY_RS23870 or IEY_RS14605 or WP_002127913.1 or WP_002126255.1 or WP_002127632.1

17. Teichoic acid glucose substituted export
   Peptidoglycan polymer (n-1 subunits) + Prenol-45n teichoic acid-glucose substituted <=> glycerol teichoic acid (n=45), linked, glucose substituted + Undecaprenyl phosphate  (cytosol)

18. Teichoic acid unsubstituted export
   Peptidoglycan polymer (n-1 subunits) + Prenol-45n teichoic acid <=> glycerol teichoic acid (n=45), linked, unsubstituted + Undecaprenyl phosphate  (cytosol)

19. Polyglycerol-phosphate alpha-glucosyltransferase
   Prenol-45n teichoic acid + 45 UDPglucose <=> 45 H+ + Prenol-45n teichoic acid-glucose substituted + 45 UDP  (cytosol)
   Genes: IEY_RS00790

20. Ethanolamine ammonia-lyase, EC 4.3.1.7
   Ethanolamine => Acetaldehyde + Ammonium  (cytosol)
   Genes: WP_002124866.1 or IEY_RS25545

21. glucosamine-1-phosphate N-acetyltransferase, EC 2.3.1.157
   Acetyl-CoA + D-Glucosamine 1-phosphate => N-Acetyl-D-glucosamine 1-phosphate + CoA + H+  (cytosol)
   Genes: 1053199.3.31_5_4.peg

22. glutamine synthetase (uaaAgld), EC 6.3.1.2
   ATP + Ammonium + Undecaprenyl-diphospho-N-acetylmuramoyl-(N-acetylglucosamine)-L-alanyl-D-glutamyl-L-lysyl-D-alanyl-D-alanine => ADP + H+ + phosphate + Undecaprenyl-diphospho-N-acetylmuramoyl-(N-acetylglucosamine)-L-alanyl-D-glutaminyl-L-lysyl-D-alanyl-D-alanine  (cytosol)
   Genes: IEY_RS09480

23. Hexadecanoyl(palmitoyl)-glycerol-3-phosphate O-acyltransferase
   Glycerol 3-phosphate + fa6coa,Iso-C16:0 CoA Isohexadecanoyl-CoA <=> 1-hexadecanoyl-sn-glycerol 3-phosphate + CoA  (cytosol)
   Genes: (WP_002127407.1 or WP_002014306.1) or (IEY_RS10085 and IEY_RS08460)

24. isoheptadecanoyl-UDP-glucosyltransferase (monoglucosyl)
   1,2-Diisoheptadecanoyl-sn-glycerol + UDPglucose <=> H+ + Monoglucosyl-1,2 diisoheptadecanoylglycerol + UDP  (cytosol)
   Genes: IEY_RS24755

25. isoheptadecanoyl-UDP-glucosyltransferase (diglucosyl)
   Monoglucosyl-1,2 diisoheptadecanoylglycerol + UDPglucose <=> Diglucosyl-1,2 diisoheptadecanoylglycerol + H+ + UDP  (cytosol)
   Genes: IEY_RS24755

26. isoheptadecanoyl-lipoteichoic acid synthesis (n=24), linked, unsubstituted, EC 2.7.8.12
   24 CDPglycerol + Diglucosyl-1,2 diisoheptadecanoylglycerol <=> 24 CMP + 24 H+ + Isoheptadecanoyllipoteichoic acid (n=24), linked, unsubstituted  (cytosol)

27. Isoheptadecanoyl-lipoteichoic acid synthesis n=24 linked glucose substituted
   Isoheptadecanoyllipoteichoic acid (n=24), linked, unsubstituted + 24 UDPglucose <=> 24 H+ + Isoheptadecanoyllipoteichoic acid (n=24), linked, glucose substituted + 24 UDP  (cytosol)
   Genes: IEY_RS00790

28. Isoheptadecanoyl-lipoteichoic acid synthesis n=24 unlinked D-alanine substituted
   24 D-alanine + 24 ATP + Isoheptadecanoyllipoteichoic acid (n=24), linked, unsubstituted => 24 AMP + 24 H2O + Isoheptadecanoyllipoteichoic acid (n=24), linked, D-alanine substituted + 24 Diphosphate  (cytosol)
   Genes: IEY_RS13635 or IEY_RS20400

29. isoheptadecanoyl-lipoteichoic acid synthesis (n=24), linked, N-acetylglucosamine substituted, EC 2.7.8.-
   Isoheptadecanoyllipoteichoic acid (n=24), linked, unsubstituted + 24 UDP-N-acetyl-alpha-D-glucosamine(2-) <=> 24 H+ + Isoheptadecanoyllipoteichoic acid (n=24), linked, N-acetyl-D-glucosamine + 24 UDP  (cytosol)
   Genes: IEY_RS01860

30. isopentadecanoyl-UDP-glucosyltransferase (monoglucosyl)
   1,2-Diisopentadecanoyl-sn-glycerol + UDPglucose <=> H+ + Monoglucosyl-1,2 diisopentadecanoylglycerol + UDP  (cytosol)
   Genes: IEY_RS24755

31. isopentadecanoyl-UDP-glucosyltransferase (diglucosyl)
   Monoglucosyl-1,2 diisopentadecanoylglycerol + UDPglucose <=> Diglucosyl-1,2 diisopentadecanoylglycerol + H+ + UDP  (cytosol)
   Genes: IEY_RS24755

32. isotetradecanoyl-UDP-glucosyltransferase (monoglucosyl)
   1,2-Diisotetradecanoyl-sn-glycerol + UDPglucose <=> H+ + Monoglucosyl-1,2 diisotetradecanoylglycerol + UDP  (cytosol)
   Genes: IEY_RS24755

33. isotetradecanoyl-UDP-glucosyltransferase (diglucosyl)
   Monoglucosyl-1,2 diisotetradecanoylglycerol + UDPglucose <=> Diglucosyl-1,2 diisotetradecanoylglycerol + H+ + UDP  (cytosol)
   Genes: IEY_RS24755

34. isohexadecanoyl-UDP-glucosyltransferase (monoglucosyl)
   1,2-Diisohexadecanoyl-sn-glycerol + UDPglucose <=> H+ + Monoglucosyl-1,2 diisohexadecanoylglycerol + UDP  (cytosol)
   Genes: IEY_RS24755

35. isohexadecanoyl-UDP-glucosyltransferase (diglucosyl)
   Monoglucosyl-1,2 diisohexadecanoylglycerol + UDPglucose <=> Diglucosyl-1,2 diisohexadecanoylglycerol + H+ + UDP  (cytosol)
   Genes: IEY_RS24755

36. Myristoyl-UDP-glucosyltransferase monoglucosyl
   1,2-Diacyl-sn-glycerol (ditetradecanoyl, n-C14:0) + UDPglucose <=> H+ + Monoglucosyl-1,2 dimyristoylglycerol + UDP  (cytosol)
   Genes: IEY_RS24755

37. Myristoyl-UDP-glucosyltransferase diglucosyl
   Monoglucosyl-1,2 dimyristoylglycerol + UDPglucose <=> Diglucosyl-1,2 dimyristoylglycerol + H+ + UDP  (cytosol)
   Genes: IEY_RS24755

38. phosphoglucosamine mutase, EC 5.4.2.10
   D-Glucosamine 1-phosphate <=> D-Glucosamine 6-phosphate  (cytosol)
   Genes: 1053199.3.5374_3.peg

39. Palmitoyl-UDP-glucosyltransferase monoglucosyl
   1,2-Diacyl-sn-glycerol (dihexadecanoyl, n-C16:0) + UDPglucose <=> H+ + Monoglucosyl-1,2 dipalmitoylglycerol + UDP  (cytosol)
   Genes: IEY_RS24755

40. Palmitoyl-UDP-glucosyltransferase diglucosyl
   Monoglucosyl-1,2 dipalmitoylglycerol + UDPglucose <=> Diglucosyl-1,2 dipalmitoylglycerol + H+ + UDP  (cytosol)
   Genes: IEY_RS24755

41. Stearoyl-glycerol-3-phosphate O-acyltransferase
   Glycerol 3-phosphate + Stearoyl-CoA (n-C18:0CoA) => 1-octadecanoyl-sn-glycerol 3-phosphate + CoA  (cytosol)
   Genes: (WP_002127407.1 or WP_002014306.1) or (IEY_RS08460 and IEY_RS10085)

42. Stearoyl-UDP-glucosyltransferase monoglucosyl
   1,2-Diacyl-sn-glycerol (dioctadecanoyl, n-C18:0) + UDPglucose => H+ + Monoglucosyl-1,2 distearoylglycerol + UDP  (cytosol)
   Genes: IEY_RS24755

43. Stearoyl-UDP-glucosyltransferase diglucosyl
   Monoglucosyl-1,2 distearoylglycerol + UDPglucose => Diglucosyl-1,2 distearoylglycerol + H+ + UDP  (cytosol)
   Genes: IEY_RS24755

44. stearoyl-lipoteichoic acid synthesis (n=24), linked, unsubstituted, EC 2.7.8.12
   24 CDPglycerol + Diglucosyl-1,2 distearoylglycerol <=> 24 CMP + 24 H+ + Stearoyllipoteichoic acid (n=24), linked, unsubstituted  (cytosol)

45. Stearoyl-lipoteichoic acsd synthesis n=24 linked glucose substituted
   Stearoyllipoteichoic acid (n=24), linked, unsubstituted + 24 UDPglucose <=> 24 H+ + Stearoyllipoteichoic acid (n=24), linked, glucose substituted + 24 UDP  (cytosol)
   Genes: IEY_RS00790

46. Stearoyl-lipoteichoic acid synthesis n=24 unlinked D-alanine substituted
   24 D-alanine + 24 ATP + Stearoyllipoteichoic acid (n=24), linked, unsubstituted => 24 AMP + 24 H2O + 24 Diphosphate + Stearoyllipoteichoic acid (n=24), linked, D-alanine substituted  (cytosol)
   Genes: IEY_RS20400 or IEY_RS13635

47. stearoyl-lipoteichoic acid synthesis (n=24), linked, N-acetylglucosamine substituted, EC 2.7.8.-
   Stearoyllipoteichoic acid (n=24), linked, unsubstituted + 24 UDP-N-acetyl-alpha-D-glucosamine(2-) <=> 24 H+ + Stearoyllipoteichoic acid (n=24), linked, N-acetyl-D-glucosamine + 24 UDP  (cytosol)
   Genes: IEY_RS01860

48. Tetradecanoyl-CoA(myristoyl)-glycerol-3-phosphate O-acyltransferase
   Glycerol 3-phosphate + Tetradecanoyl-CoA (n-C14:0CoA) <=> 1-tetradecanoyl-sn-glycerol 3-phosphate + CoA  (cytosol)
   Genes: (WP_002014306.1 or WP_002127407.1) or (IEY_RS08460 and IEY_RS10085)

49. DTDP-4-Dehydrorhamnose 3, 5-Epimerase, EC 5.1.3.13
   dTDP-4-dehydro-6-deoxy-alpha-D-glucose(2-) => dTDP-4-dehydro-6-deoxy-L-mannose(2-)  (cytosol)
   Genes: IEY_RS21280 or WP_002011381.1

50. anteisoheptadecanoyl-lipoteichoic acid synthesis (n=24), linked, unsubstituted, EC 2.7.8.12
   24 CDPglycerol + Diglucosyl-1,2 dianteisoheptadecanoylglycerol <=> Anteisoheptadecanoyllipoteichoic acid (n=24), linked, unsubstituted + 24 CMP + 24 H+  (cytosol)

51. Anteisoheptadecanoyl-lipoteichoic acid synthesis n=24 linked glucose substituted
   Anteisoheptadecanoyllipoteichoic acid (n=24), linked, unsubstituted + 24 UDPglucose <=> Anteisoheptadecanoyllipoteichoic acid (n=24), linked, glucose substituted + 24 H+ + 24 UDP  (cytosol)
   Genes: IEY_RS00790

52. Anteisoheptadecanoyl-lipoteichoic acid synthesis n=24 unlinked D-alanine substituted
   Anteisoheptadecanoyllipoteichoic acid (n=24), linked, unsubstituted + 24 D-alanine + 24 ATP => Anteisoheptadecanoyllipoteichoic acid (n=24), linked, D-alanine substituted + 24 AMP + 24 H2O + 24 Diphosphate  (cytosol)
   Genes: IEY_RS20400 or IEY_RS13635

53. anteisoheptadecanoyl-lipoteichoic acid synthesis (n=24), linked, N-acetylglucosamine substituted, EC 2.7.8.-
   Anteisoheptadecanoyllipoteichoic acid (n=24), linked, unsubstituted + 24 UDP-N-acetyl-alpha-D-glucosamine(2-) <=> Anteisoheptadecanoyllipoteichoic acid (n=24), linked, N-acetyl-D-glucosamine + 24 H+ + 24 UDP  (cytosol)
   Genes: IEY_RS01860

54. Myristoyl-lipoteichoic acid synthesis n=24 linked glucose substituted
   Myristoyllipoteichoic acid (n=24), linked, unsubstituted + 24 UDPglucose <=> 24 H+ + Myristoyllipoteichoic acid (n=24), linked, glucose substituted + 24 UDP  (cytosol)
   Genes: IEY_RS00790

55. Palmitoyl-lipoteichoic acid synthesis n=24 linked glucose substituted
   Palmitoyllipoteichoic acid (n=24), linked, unsubstituted + 24 UDPglucose <=> 24 H+ + Palmitoyllipoteichoic acid (n=24), linked, glucose substituted + 24 UDP  (cytosol)
   Genes: IEY_RS00790

56. Anteisopentadecanoyl-lipoteichoic acid synthesis n=24 linked glucose substituted
   Anteisopentadecanoyllipoteichoic acid (n=24), linked, unsubstituted + 24 UDPglucose <=> Anteisopentadecanoyllipoteichoic acid (n=24), linked, glucose substituted + 24 H+ + 24 UDP  (cytosol)
   Genes: IEY_RS00790

57. Isotetradecanoyl-lipoteichoic acid synthesis n=24 linked glucose substituted
   Isotetradecanoyllipoteichoic acid (n=24), linked, unsubstituted + 24 UDPglucose <=> 24 H+ + Isotetradecanoyllipoteichoic acid (n=24), linked, glucose substituted + 24 UDP  (cytosol)
   Genes: IEY_RS00790

58. Isopentadecanoyl-lipoteichoic acid synthesis n=24 linked glucose substituted
   Isopentadecanoyllipoteichoic acid (n=24), linked, unsubstituted + 24 UDPglucose <=> 24 H+ + Isopentadecanoyllipoteichoic acid (n=24), linked, glucose substituted + 24 UDP  (cytosol)
   Genes: IEY_RS00790

59. Isohexadecanoyl-lipoteichoic acid synthesis n=24 linked glucose substituted
   Isohexadecanoyllipoteichoic acid (n=24), linked, unsubstituted + 24 UDPglucose <=> 24 H+ + Isohexadecanoyllipoteichoic acid (n=24), linked, glucose substituted + 24 UDP  (cytosol)
   Genes: IEY_RS00790

60. Myristoyl-lipoteichoic acid synthesis n=24 unlinked D-alanine substituted
   24 D-alanine + 24 ATP + Myristoyllipoteichoic acid (n=24), linked, unsubstituted => 24 AMP + 24 H2O + Myristoyllipoteichoic acid (n=24), linked, D-alanine substituted + 24 Diphosphate  (cytosol)
   Genes: IEY_RS20400 or IEY_RS13635

61. Palmitoyl-lipoteichoic acid synthesis n=24 unlinked D-alanine substituted
   24 D-alanine + 24 ATP + Palmitoyllipoteichoic acid (n=24), linked, unsubstituted => 24 AMP + 24 H2O + Palmitoyllipoteichoic acid (n=24), linked, D-alanine substituted + 24 Diphosphate  (cytosol)
   Genes: IEY_RS13635 or IEY_RS20400

62. Anteisopentadecanoyl-lipoteichoic acid synthesis n=24 unlinked D-alanine substituted
   Anteisopentadecanoyllipoteichoic acid (n=24), linked, unsubstituted + 24 D-alanine + 24 ATP => Anteisopentadecanoyllipoteichoic acid (n=24), linked, D-alanine substituted + 24 AMP + 24 H2O + 24 Diphosphate  (cytosol)
   Genes: IEY_RS20400 or IEY_RS13635

63. Isotetradecanoyl-lipoteichoic acid synthesis n=24 unlinked D-alanine substituted
   24 D-alanine + 24 ATP + Isotetradecanoyllipoteichoic acid (n=24), linked, unsubstituted => 24 AMP + 24 H2O + Isotetradecanoyllipoteichoic acid (n=24), linked, D-alanine substituted + 24 Diphosphate  (cytosol)
   Genes: IEY_RS20400 or IEY_RS13635

64. Isopentadecanoyl-lipoteichoic acid synthesis n=24 unlinked D-alanine substituted
   24 D-alanine + 24 ATP + Isopentadecanoyllipoteichoic acid (n=24), linked, unsubstituted => 24 AMP + 24 H2O + Isopentadecanoyllipoteichoic acid (n=24), linked, D-alanine substituted + 24 Diphosphate  (cytosol)
   Genes: IEY_RS13635 or IEY_RS20400

65. Isohexadecanoyl-lipoteichoic acid synthesis n=24 unlinked D-alanine substituted
   24 D-alanine + 24 ATP + Isohexadecanoyllipoteichoic acid (n=24), linked, unsubstituted => 24 AMP + 24 H2O + Isohexadecanoyllipoteichoic acid (n=24), linked, D-alanine substituted + 24 Diphosphate  (cytosol)
   Genes: IEY_RS13635 or IEY_RS20400

66. myristoyl-lipoteichoic acid synthesis (n=24), linked, N-acetylglucosamine substituted, EC 2.7.8.-
   Myristoyllipoteichoic acid (n=24), linked, unsubstituted + 24 UDP-N-acetyl-alpha-D-glucosamine(2-) <=> 24 H+ + Myristoyllipoteichoic acid (n=24), linked, N-acetyl-D-glucosamine + 24 UDP  (cytosol)
   Genes: IEY_RS01860

67. palmitoyl-lipoteichoic acid synthesis (n=24), linked, N-acetylglucosamine substituted, EC 2.7.8.-
   Palmitoyllipoteichoic acid (n=24), linked, unsubstituted + 24 UDP-N-acetyl-alpha-D-glucosamine(2-) <=> 24 H+ + Palmitoyllipoteichoic acid (n=24), linked, N-acetyl-D-glucosamine + 24 UDP  (cytosol)
   Genes: IEY_RS01860

68. anteisopentadecanoyl-lipoteichoic acid synthesis (n=24), linked, N-acetylglucosamine substituted, EC 2.7.8.-
   Anteisopentadecanoyllipoteichoic acid (n=24), linked, unsubstituted + 24 UDP-N-acetyl-alpha-D-glucosamine(2-) <=> Anteisopentadecanoyllipoteichoic acid (n=24), linked, N-acetyl-D-glucosamine + 24 H+ + 24 UDP  (cytosol)
   Genes: IEY_RS01860

69. isotetradecanoyl-lipoteichoic acid synthesis (n=24), linked, N-acetylglucosamine substituted, EC 2.7.8.-
   Isotetradecanoyllipoteichoic acid (n=24), linked, unsubstituted + 24 UDP-N-acetyl-alpha-D-glucosamine(2-) <=> 24 H+ + Isotetradecanoyllipoteichoic acid (n=24), linked, N-acetyl-D-glucosamine + 24 UDP  (cytosol)
   Genes: IEY_RS01860

70. isopentadecanoyl-lipoteichoic acid synthesis (n=24), linked, N-acetylglucosamine substituted, EC 2.7.8.-
   Isopentadecanoyllipoteichoic acid (n=24), linked, unsubstituted + 24 UDP-N-acetyl-alpha-D-glucosamine(2-) <=> 24 H+ + Isopentadecanoyllipoteichoic acid (n=24), linked, N-acetyl-D-glucosamine + 24 UDP  (cytosol)
   Genes: IEY_RS01860

71. isohexadecanoyl-lipoteichoic acid synthesis (n=24), linked, N-acetylglucosamine substituted, EC 2.7.8.-
   Isohexadecanoyllipoteichoic acid (n=24), linked, unsubstituted + 24 UDP-N-acetyl-alpha-D-glucosamine(2-) <=> 24 H+ + Isohexadecanoyllipoteichoic acid (n=24), linked, N-acetyl-D-glucosamine + 24 UDP  (cytosol)
   Genes: IEY_RS01860

72. UDP-N-acetylenolpyruvoylglucosamine reductase, EC 1.1.1.158
   H+ + NADPH + UDP-N-acetyl-3-O-(1-carboxyvinyl)-D-glucosamine => NADP+ + UDP-N-acetylmuramate  (cytosol)
   Genes: IEY_RS08170 or WP_002086502.1 or IEY_RS02380 or WP_002014734.1 or WP_002129851.1 or IEY_RS19170

73. UDP-N-acetylmuramoyl-L-alanine synthetase, EC 6.3.2.8
   L-alanine + ATP + UDP-N-acetylmuramate => ADP + H+ + phosphate + UDP-N-acetylmuramoyl-L-alanine  (cytosol)
   Genes: IEY_RS04385 or WP_002128992.1

74. UDP-N-acetylmuramoyl-L-alanyl-D-glutamate synthetase, EC 6.3.2.9
   ATP + D-Glutamate + UDP-N-acetylmuramoyl-L-alanine => ADP + H+ + phosphate + UDP-N-acetylmuramoyl-L-alanyl-D-glutamate  (cytosol)
   Genes: IEY_RS08155 or WP_002014737.1

75. UDP-N-acetylmuramoyl-L-alanyl-D-glutamate:L-lysine ligase
   ATP + L-lysine + UDP-N-acetylmuramoyl-L-alanyl-D-glutamate <=> ADP + H+ + phosphate + UDP-N-acetylmuramoyl-L-alanyl-alpha-D-glutamyl-L-lysine  (cytosol)
   Genes: WP_002015142.1 or IEY_RS06375 or WP_002129024.1

76. UDP-N-acetylmuramoyl-L-alanyl-D-glutamyl-meso-2,6-diaminopimelate synthetase, EC 6.3.2.13
   meso-2,6-Diaminoheptanedioate + ATP + UDP-N-acetylmuramoyl-L-alanyl-D-glutamate => ADP + H+ + phosphate + UDP-N-acetylmuramoyl-L-alanyl-D-gamma-glutamyl-meso-2,6-diaminopimelate  (cytosol)
   Genes: IEY_RS08145

77. UDP-N-acetylmuramoyl-L-alanyl-D-glutamyl-meso-2,6-diaminopimeloyl-D-alanyl-D-alanine synthetase, EC 6.3.2.15
   D-Alanyl-D-alanine + ATP + UDP-N-acetylmuramoyl-L-alanyl-D-gamma-glutamyl-meso-2,6-diaminopimelate => ADP + H+ + phosphate + UDP-N-acetylmuramoyl-L-alanyl-D-glutamyl-meso-2,6-diaminopimeloyl-D-alanyl-D-alanine  (cytosol)
   Genes: IEY_RS15655

78. Undecaprenyl diphosphate synthase, EC 2.5.1.31
   Farnesyl diphosphate + 8 Isopentenyl diphosphate => 8 Diphosphate + Undecaprenyl diphosphate  (cytosol)
   Genes: IEY_RS08615

79. URFGTT, EC 2.1.1.-
   2-Octaprenyl-6-methoxy-1,4-benzoquinone + S-Adenosyl-L-methionine => 2-Octaprenyl-3-methyl-6-methoxy-1,4-benzoquinone + S-Adenosyl-L-homocysteine + H+  (cytosol)
   Genes: 1053199.3.3523_13.peg or 1053199.3.4068_13.peg

Genes: IEY_RS01860, WP_001225455.1, IEY_RS22695, WP_002125585.1, IEY_RS20390, IEY_RS12045, WP_002011622.1, IEY_RS20395, IEY_RS12050, WP_002128090.1, IEY_RS13635, IEY_RS20400, IEY_RS20385, WP_002015142.1, IEY_RS06375, WP_002129024.1, IEY_RS08150, WP_002014738.1, WP_002124866.1, IEY_RS25545, 1053199.3.31_5_4.peg, IEY_RS09480, WP_002127407.1, WP_002014306.1, IEY_RS10085, IEY_RS08460, IEY_RS24755, IEY_RS19535, IEY_RS16145, IEY_RS19995, IEY_RS01015, IEY_RS21925, 1053199.3.5374_3.peg, IEY_RS00790, WP_002029789.1, IEY_RS21280, WP_002011381.1, IEY_RS08145, IEY_RS08165, WP_002088269.1, IEY_RS09225, WP_002128671.1, WP_002067149.1, IEY_RS06435, IEY_RS08155, WP_002014737.1, IEY_RS04385, WP_002128992.1, IEY_RS08170, WP_002086502.1, IEY_RS02380, WP_002014734.1, WP_002129851.1, IEY_RS19170, IEY_RS20335, WP_002124850.1, IEY_RS25590, IEY_RS23870, IEY_RS14605, WP_002127913.1, WP_002126255.1, WP_002127632.1, IEY_RS08615, IEY_RS15655, 1053199.3.3523_13.peg, 1053199.3.4068_13.peg

Subsystem: Cell wall biosynthesis